One subsystem of AGORA2 Enterococcus faecium E1392, a genome-scale metabolic model of Enterococcus faecium E1392, version 2.01: 3 reactions and 2 genes.

- proton + (S)-lactaldehyde + Nicotinamide adenine dinucleotide - reduced ⇌ (S)-propane-1,2-diol + Nicotinamide adenine dinucleotide in the cytosol. lacaldehyde reductase (S-propane-1,2-diol forming) (EC 1.1.1.77), encoded by OI1_RS14300. Rhea 15936; KEGG R02258; MetaNetX MNXR95714.
- 2-Hydroxy-3-oxopropanoate + proton + Nicotinamide adenine dinucleotide - reduced → D-glycerate + Nicotinamide adenine dinucleotide in the cytosol. tartronate semialdehyde reductase irreversible, encoded by OI1_RS22095.
- 2-Hydroxy-3-oxopropanoate + proton + Nicotinamide adenine dinucleotide phosphate - reduced ⇌ D-glycerate + Nicotinamide adenine dinucleotide phosphate in the cytosol. tartronate semialdehyde reductase, NADP (EC 1.1.1.60), encoded by OI1_RS22095. MetaNetX MNXR6034.

Subsystem: Glyoxylate and dicarboxylate metabolism